Phenylalanine metabolism in Staphylococcus epidermidis ERR2221338
Subsystem of AGORA2 Staphylococcus epidermidis ERR2221338, a genome-scale metabolic model of Staphylococcus epidermidis ERR2221338, version 2.01. It holds 10 reactions and 9 genes.

1. 3-deoxy-D-arabino-heptulosonate 7-phosphate synthetase (DDPA), EC 4.1.2.15
   D-Erythrose 4-phosphate + Water + Phosphoenolpyruvate → 2-Dehydro-3-deoxy-D-arabino-heptonate 7-phosphate + hydrogenphosphate  (cytosol)
   Genes: unknown genes and ERR2221338.contigs.RAST.CDS.1501

2. 3-dehydroquinate synthase (DHQS), EC 4.2.3.4
   2-Dehydro-3-deoxy-D-arabino-heptonate 7-phosphate → 3-Dehydroquinate + hydrogenphosphate  (cytosol)
   Genes: ERR2221338.contigs.RAST.CDS.2255

3. 3-dehydroquinate dehydratase, irreversible (DHQTi), EC 4.2.1.10
   3-Dehydroquinate → 3-Dehydroshikimate + Water  (cytosol)
   Genes: ERR2221338.contigs.RAST.CDS.2066

4. shikimate dehydrogenase (SHK3Dr), EC 1.1.1.25
   3-Dehydroshikimate + proton + Nicotinamide adenine dinucleotide phosphate - reduced ⇌ Nicotinamide adenine dinucleotide phosphate + Shikimate  (cytosol)
   Genes: ERR2221338.contigs.RAST.CDS.2378

5. shikimate kinase (SHKK), EC 2.7.1.71
   ATP + Shikimate → ADP + proton + Shikimate 5-phosphate  (cytosol)
   Genes: ERR2221338.contigs.RAST.CDS.2320

6. 3-phosphoshikimate 1-carboxyvinyltransferase (PSCVT), EC 2.5.1.19
   Phosphoenolpyruvate + Shikimate 5-phosphate ⇌ 5-O-(1-Carboxyvinyl)-3-phosphoshikimate + hydrogenphosphate  (cytosol)
   Genes: ERR2221338.contigs.RAST.CDS.2254

7. chorismate synthase (CHORS), EC 4.2.3.5
   5-O-(1-Carboxyvinyl)-3-phosphoshikimate → chorismate + hydrogenphosphate  (cytosol)
   Genes: ERR2221338.contigs.RAST.CDS.2256

8. L-arogenate:2-oxoglutarate aminotransferase (LARGNAT), EC 2.6.1.57
   L-Arogenate + Oxaloacetate ⇌ L-aspartate + Prephenate  (cytosol)
   Genes: ERR2221338.contigs.RAST.CDS.2158

9. prephenate dehydratase (PPNDH), EC 4.2.1.51
   proton + Prephenate → Carbon dioxide + Water + keto-phenylpyruvate  (cytosol)
   Genes: ERR2221338.contigs.RAST.CDS.590

10. Phenylalanine Transaminase (PHETA1), EC 2.6.1.1, 2.6.1.42, 2.6.1.5, 2.6.1.57, 2.6.1.58, 2.6.1.9
   2-Oxoglutarate + L-phenylalanine ⇌ L-glutamate + keto-phenylpyruvate  (cytosol)
   Genes: ERR2221338.contigs.RAST.CDS.2158 and ERR2221338.contigs.RAST.CDS.2158